Metabolic pathways - Brachybacterium huguangmaarense (part 6 of 6)
KEGG pathway bhq01100
Organism: Brachybacterium huguangmaarense (Prokaryotes > Bacteria > Actinomycetota > Brachybacterium)
Derived from the reference map by orthology, which does not show that the pathway is active here.

## Other genes on the map
* BRM3_13395: hypothetical protein [K16937; EC 1.8.5.2]
* orn (BRM3_09755): oligoribonuclease [K18479; EC 5.3.1.31]
* BRM3_13005: cytochrome c oxidase subunit 4 [K27109; EC 7.1.1.9]

## Modules complete in this genome
* Valine/isoleucine biosynthesis, pyruvate => valine / 2-oxobutanoate => isoleucine (M00019)
* Serine biosynthesis, glycerate-3P => serine (M00020)
* Cysteine biosynthesis, serine => cysteine (M00021)
* C10-C20 isoprenoid biosynthesis, bacteria (M00364)
* C10-C20 isoprenoid biosynthesis, archaea (M00365)
* Histidine biosynthesis, PRPP => histidine (M00026)
* Ornithine biosynthesis, glutamate => ornithine (M00028)
* Adenine ribonucleotide biosynthesis, IMP => ADP,ATP (M00049)
* Guanine ribonucleotide biosynthesis, IMP => GDP,GTP (M00050)
* Pyrimidine ribonucleotide biosynthesis, UMP => UDP/UTP,CDP/CTP (M00052)
* Deoxyribonucleotide biosynthesis, ADP/GDP/CDP/UDP => dATP/dGTP/dCTP/dUTP (M00053)
* beta-Oxidation, acyl-CoA synthesis (M00086)
* C1-unit interconversion, prokaryotes (M00140)
* Histidine degradation, histidine => N-formiminoglutamate => glutamate (M00045)
* Succinate dehydrogenase, prokaryotes (M00149)
* Citrate cycle, first carbon oxidation, oxaloacetate => 2-oxoglutarate (M00010)
* Citrate cycle, second carbon oxidation, 2-oxoglutarate => oxaloacetate (M00011)
* Glycolysis, core module involving three-carbon compounds (M00002)
* PRPP biosynthesis, ribose-5P => PRPP (M00005)
* Glycolysis (Embden-Meyerhof pathway), glucose => pyruvate (M00001)
* Pentose phosphate pathway, non-oxidative phase, fructose-6P => ribose-5P (M00007)
* Citrate cycle (TCA cycle, Krebs cycle) (M00009)
* Lysine biosynthesis, succinyl-DAP pathway, aspartate => lysine (M00016)
* Threonine biosynthesis, aspartate => homoserine => threonine (M00018)
* Coenzyme A biosynthesis, pantothenate => CoA (M00120)
* C5 isoprenoid biosynthesis, non-mevalonate pathway (M00096)
* Cytochrome bc1 complex respiratory unit (M00151)
* Cytochrome c oxidase, prokaryotes (M00155)
* UDP-Glc biosynthesis, Glc => UDP-Glc (M00549)
* Glycine cleavage system (M00621)
* Isoleucine biosynthesis, threonine => 2-oxobutanoate => isoleucine (M00570)
* Phosphate acetyltransferase-acetate kinase pathway, acetyl-CoA => acetate (M00579)
* Leucine biosynthesis, 2-oxoisovalerate => 2-oxoisocaproate (M00432)
* Pyruvate oxidation, pyruvate => acetyl-CoA (M00307)
* Arginine biosynthesis, ornithine => arginine (M00844)
* dTDP-L-Rha biosynthesis, Glc-1P => dTDP-L-Rha (M00793)
* Lipoic acid biosynthesis, plants and bacteria, octanoyl-ACP => dihydrolipoyl-E2/H (M00881)
* Proline degradation, proline => glutamate (M00970)
* UDP-GlcNAc biosynthesis, prokaryotes, Fru-6P => UDP-GlcNAc (M00909)
* Pyridoxal phosphate biosynthesis, R5P + glyceraldehyde-3P + glutamine => pyridoxal-P (M00916)
* UDP-MurNAc biosynthesis, Fru-6P => UDP-MurNAc (M00995)
* UDP-Galf biosynthesis, UDP-Glc => UDP-Galf (M01004)
* Methylcitrate cycle (M00982)
* GDP-Man biosynthesis, Fru-6P => GDP-Man (M01000)

## Related pathways
* Glycolysis / Gluconeogenesis; Citrate cycle (TCA cycle); Pentose phosphate pathway; Pentose and glucuronate interconversions; Fructose and mannose metabolism; Galactose metabolism; Ascorbate and aldarate metabolism; Fatty acid biosynthesis; Fatty acid degradation; Ubiquinone and other terpenoid-quinone biosynthesis; Oxidative phosphorylation; Arginine biosynthesis; Purine metabolism; Pyrimidine metabolism; Alanine, aspartate and glutamate metabolism; Glycine, serine and threonine metabolism; Monobactam biosynthesis; Cysteine and methionine metabolism; Valine, leucine and isoleucine degradation; Valine, leucine and isoleucine biosynthesis; Lysine biosynthesis; Lysine degradation; Arginine and proline metabolism; Carbapenem biosynthesis; Histidine metabolism; Tyrosine metabolism; Phenylalanine metabolism; Benzoate degradation; Tryptophan metabolism; Phenylalanine, tyrosine and tryptophan biosynthesis; Novobiocin biosynthesis; beta-Alanine metabolism; Taurine and hypotaurine metabolism; Selenocompound metabolism; Cyanoamino acid metabolism; D-Amino acid metabolism; Glutathione metabolism; Starch and sucrose metabolism; Other glycan degradation; Other types of O-glycan biosynthesis; Mannose type O-glycan biosynthesis; Amino sugar and nucleotide sugar metabolism; Streptomycin biosynthesis; Polyketide sugar unit biosynthesis; Acarbose and validamycin biosynthesis; O-Antigen nucleotide sugar biosynthesis; O-Antigen repeat unit biosynthesis; Exopolysaccharide biosynthesis; Peptidoglycan biosynthesis; Teichoic acid biosynthesis; Glycerolipid metabolism; Inositol phosphate metabolism; Glycerophospholipid metabolism; alpha-Linolenic acid metabolism; Sphingolipid metabolism; Pyruvate metabolism; Chloroalkane and chloroalkene degradation; Naphthalene degradation; Glyoxylate and dicarboxylate metabolism; Propanoate metabolism; Butanoate metabolism; C5-Branched dibasic acid metabolism; One carbon pool by folate; Methane metabolism; Carbon fixation by Calvin cycle; Other carbon fixation pathways; Thiamine metabolism; Riboflavin metabolism; Vitamin B6 metabolism; Nicotinate and nicotinamide metabolism; Pantothenate and CoA biosynthesis; Biotin metabolism; Lipoic acid metabolism; Folate biosynthesis; Porphyrin metabolism; Terpenoid backbone biosynthesis; Carotenoid biosynthesis; Nitrogen metabolism; Sulfur metabolism; Degradation of flavonoids; Biosynthesis of various antibiotics; Biosynthesis of various plant secondary metabolites; Biosynthesis of unsaturated fatty acids
